One subsystem of Shen2019 (dwgoblue/SCOOTI), a genome-scale metabolic model of Homo sapiens: 37 reactions and 10 genes.

1. fatty-acid--CoA ligase (tetradecanoate)
   ATP + Coenzyme A + tetradecanoate (n-C14:0) => AMP + Diphosphate + Tetradecanoyl-CoA (n-C14:0CoA)  (cytosol)
   Genes: ACSL3

2. fatty-acid--CoA ligase
   ATP + Coenzyme A + pentadecanoate <=> AMP + Diphosphate + pentadecanoyl Coenzyme A  (cytosol)
   Genes: 22305.2 or ACSL4 or ACSL1 or ACSL3 or ACSL3 or 22305.1

3. C160 fatty acid activation
   ATP + Coenzyme A + Hexadecanoate (n-C16:0) => AMP + Palmitoyl-CoA (n-C16:0CoA) + Diphosphate  (cytosol)
   Genes: ACSL3 or 22305.2 or ACSL5 or 22305.1 or ACSL1 or ACSL3

4. fatty-acid--CoA ligase (hexadecenoate)
   ATP + Coenzyme A + Hexadecenoate (n-C16:1) <=> AMP + Hexadecenoyl-CoA (n-C16:1CoA) + Diphosphate  (cytosol)
   Genes: ACSL1

5. fatty-acid--CoA ligase
   ATP + Coenzyme A + heptadecanoate <=> AMP + heptadecanoyl coa + Diphosphate  (cytosol)
   Genes: 22305.2 or ACSL4 or ACSL1 or ACSL3 or ACSL3 or 22305.1

6. C180 fatty acid activation
   ATP + Coenzyme A + octadecanoate (n-C18:0) => AMP + Diphosphate + Stearoyl-CoA (n-C18:0CoA)  (cytosol)
   Genes: 22305.2 or ACSL3 or ACSL5 or ACSL3 or ACSL1 or 22305.1

7. fatty-acid--CoA ligase
   ATP + Coenzyme A + vaccenic acid <=> AMP + Diphosphate + vaccenyl coenzyme A  (cytosol)
   Genes: ACSL1

8. fatty-acid--CoA ligase
   ATP + Coenzyme A + elaidic acid <=> AMP + trans-Octadec-2-enoyl-CoA + Diphosphate  (cytosol)
   Genes: ACSL1

9. C181 fatty acid activation
   ATP + Coenzyme A + octadecenoate (n-C18:1) => AMP + Octadecenoyl-CoA (n-C18:1CoA) + Diphosphate  (cytosol)
   Genes: ACSL1 or ACSL3 or ACSL3

10. fatty-acid--CoA ligase, EC 6.2.1.3
   ATP + Coenzyme A + linoleic acid (all cis C18:2) n-6 <=> AMP + linoleic coenzyme A + Diphosphate  (cytosol)
   Genes: ACSL1

11. fatty-acid--CoA ligase
   ATP + Coenzyme A + linoelaidic acid (all trans C18:2) <=> AMP + linoelaidyl coenzyme A + Diphosphate  (cytosol)
   Genes: ACSL1

12. fatty-acid--CoA ligase
   ATP + Coenzyme A + gamma-linolenic acid <=> AMP + gamma-linolenoyl-CoA + Diphosphate  (cytosol)
   Genes: ACSL1

13. fatty-acid--CoA ligase, EC 6.2.1.3
   ATP + Coenzyme A + alpha-Linolenic acid, C18:3, n-3 <=> AMP + alpha-Linolenoyl-CoA + Diphosphate  (cytosol)
   Genes: ACSL1

14. fatty-acid--CoA ligase
   ATP + Coenzyme A + stearidonic acid C18:4, n-3 <=> AMP + Diphosphate + stearidonyl coenzyme A  (cytosol)
   Genes: ACSL1

15. fatty-acid--CoA ligase
   ATP + Coenzyme A + pristanic acid => AMP + Diphosphate + pristanoyl coa  (cytosol)
   Genes: SLC27A2

16. fatty-acid--CoA ligase
   Arachidic acid + ATP + Coenzyme A <=> AMP + arachidyl coenzyme A + Diphosphate  (cytosol)
   Genes: ACSL1

17. fatty-acid--CoA ligase
   ATP + Coenzyme A + dihomo-gamma-linolenic acid (n-6) <=> AMP + dihomo-gamma-linolenyl coenzyme A + Diphosphate  (cytosol)
   Genes: ACSL1

18. fatty-acid--CoA ligase, EC 6.2.1.15
   arachidonic acid + ATP + Coenzyme A <=> AMP + C20:4-CoA + Diphosphate  (cytosol)
   Genes: ACSL1

19. fatty-acid--CoA ligase
   ATP + Coenzyme A + eicosatetranoic acid <=> AMP + eicosatetranoyl coenzyme A + Diphosphate  (cytosol)
   Genes: ACSL1

20. arachidonic acid activation
   arachidonic acid + ATP + Coenzyme A => AMP + C20:4-CoA + Diphosphate  (cytosol)
   Genes: 22305.1 or ACSL3 or ACSL3 or ACSL1 or 22305.2 or ACSL4 or ACSL4

21. fatty-acid--CoA ligase
   ATP + Coenzyme A + timnodonic acid C20:5, n-3 <=> AMP + Diphosphate + timnodonyl coenzyme A  (cytosol)
   Genes: ACSL1

22. fatty-acid--CoA ligase, EC 6.2.1.24
   ATP + Coenzyme A + phytanic acid <=> AMP + phytanyl coa + Diphosphate  (cytosol)
   Genes: SLC27A2

23. fatty-acid--CoA ligase
   adrenic acid + ATP + Coenzyme A <=> adrenyl coenzyme A + AMP + Diphosphate  (cytosol)
   Genes: ACSL1

24. fatty-acid--CoA ligase
   ATP + Coenzyme A + docosa-4,7,10,13,16-pentaenoic acid (n-6) <=> AMP + docosa-4,7,10,13,16-pentaenoyl coenzyme A + Diphosphate  (cytosol)
   Genes: ACSL1

25. fatty-acid--CoA ligase
   ATP + clupanodonic acid + Coenzyme A <=> AMP + clupanodonyl CoA + Diphosphate  (cytosol)
   Genes: ACSL1

26. fatty-acid--CoA ligase
   ATP + Coenzyme A + cervonic acid, C22:6 n-3 <=> AMP + cervonyl coenzyme A + Diphosphate  (cytosol)
   Genes: ACSL1

27. C226 fatty acid activation
   ATP + Coenzyme A + cervonic acid, C22:6 n-3 => AMP + cervonyl coenzyme A + Diphosphate  (cytosol)

28. fatty-acid--CoA ligase
   ATP + Coenzyme A + lignoceric acid <=> AMP + lignocericyl coenzyme A + Diphosphate  (cytosol)
   Genes: ACSL1

29. fatty-acid--CoA ligase
   ATP + Coenzyme A + nervonic acid <=> AMP + nervonyl coenzyme A + Diphosphate  (cytosol)
   Genes: ACSL1

30. fatty-acid--CoA ligase
   ATP + Coenzyme A + tetracosatetraenoic acid n-6 <=> AMP + Diphosphate + tetracosatetraenoyl coenzyme A  (cytosol)
   Genes: ACSL1

31. fatty-acid--CoA ligase
   ATP + Coenzyme A + tetracosapentaenoic acid, n-6 <=> AMP + Diphosphate + tetracosapentaenoyl coenzyme A, n-6  (cytosol)
   Genes: ACSL1

32. fatty-acid--CoA ligase
   ATP + Coenzyme A + tetracosapentaenoic acid, n-3 <=> AMP + Diphosphate + tetracosapentaenoyl coenzyme A, n-3  (cytosol)
   Genes: ACSL1

33. fatty-acid--CoA ligase
   ATP + Coenzyme A + tetracosahexaenoic acid, n-3 <=> AMP + Diphosphate + tetracosahexaenoyl coenzyme A  (cytosol)
   Genes: ACSL1

34. fatty-acid--CoA ligase (n-C26:0)
   ATP + Coenzyme A + hexacosanoate (n-C26:0) <=> AMP + Hexacosanoyl-CoA (n-C26:0CoA) + Diphosphate  (cytosol)
   Genes: ACSL1

35. fatty-acid--CoA ligase (butanoate), mitochondrial, EC 6.2.1.2
   ATP + Butyrate (n-C4:0) + Coenzyme A => AMP + Butanoyl-CoA + Diphosphate  (mitochondrion)
   Genes: ACSM1

36. fatty-acid--CoA ligase (octanoate)
   ATP + Coenzyme A + octanoate (n-C8:0) => AMP + Octanoyl-CoA (n-C8:0CoA) + Diphosphate  (cytosol)
   Genes: ACSL3 or ACSL3

37. Beta oxidation  fatty acid
   4 Coenzyme A + 3 Flavin adenine dinucleotide oxidized + 4 H2O + trans-Hexadec-2-enoyl-CoA + 4 Nicotinamide adenine dinucleotide => 4 Acetyl-CoA + 3 Flavin adenine dinucleotide reduced + 4 H+ + 4 Nicotinamide adenine dinucleotide - reduced + Octanoyl-CoA (n-C8:0CoA)  (mitochondrion)
   Genes: ACADM or ACADS

Genes: ACSL3, 22305.2, ACSL4, ACSL1, 22305.1, ACSL5, SLC27A2, ACSM1, ACADM, ACADS

Subsystem: Fatty acid activation